Cardiolipin Biosynthesis CL(12:0/i-14:0/18:2(9Z,11Z)/18:2(9Z,11Z)) (SMP0267999)

Organism: Mus musculus
Category: Metabolite Pathway / Metabolic

Description
Cardiolipin (CL) is an important component of the inner mitochondrial membrane where it constitutes about 20% of the total lipid composition. It is essential for the optimal function of numerous enzymes that are involved in mitochondrial energy metabolism (Wikipedia). Cardiolipin biosynthesis occurs mainly in the mitochondria, but there also exists an alternative synthesis route for CDP-diacylglycerol that takes place in the endoplasmic reticulum. This second route may supplement this pathway. All membrane-localized enzymes are coloured dark green in the image. First, dihydroxyacetone phosphate (or glycerone phosphate) from glycolysis is used by the cytosolic enzyme glycerol-3-phosphate dehydrogenase [NAD(+)] to synthesize sn-glycerol 3-phosphate. Second, the mitochondrial outer membrane enzyme glycerol-3-phosphate acyltransferase esterifies an acyl-group to the sn-1 position of sn-glycerol 3-phosphate to form 1-acyl-sn-glycerol 3-phosphate (lysophosphatidic acid or LPA). Third, the enzyme 1-acyl-sn-glycerol-3-phosphate acyltransferase converts LPA into phosphatidic acid (PA or 1,2-diacyl-sn-glycerol 3-phosphate) by esterifying an acyl-group to the sn-2 position of the glycerol backbone. PA is then transferred to the inner mitochondrial membrane to continue cardiolipin synthesis. Fourth, magnesium-dependent phosphatidate cytidylyltransferase catalyzes the conversion of PA into CDP-diacylglycerol. Fifth, CDP-diacylglycerol--glycerol-3-phosphate 3-phosphatidyltransferase synthesizes phosphatidylglycerophosphate (PGP). Sixth, phosphatidylglycerophosphatase and protein-tyrosine phosphatase dephosphorylates PGP to form phosphatidylglycerol (PG). Last, cardiolipin synthase catalyzes the synthesis of cardiolipin by transferring a phosphatidyl group from a second CDP-diacylglycerol to PG. It requires a divalent metal cation cofactor.

Reactions among these elements
1. Dihydroxyacetone phosphate + NADH => Glycerol 3-phosphate + NAD; catalysed by Glycerol-3-phosphate dehydrogenase [NAD(+)], cytoplasmic (Gpd1)
2. Lauroyl-CoA + Glycerol 3-phosphate => Coenzyme A + LysoPA(12:0/0:0); catalysed by Glycerol-3-phosphate acyltransferase (Gpam), glycerol-3-phosphate acyltransferase

Proteins
Glycerol-3-phosphate dehydrogenase [NAD(+)], cytoplasmic (Gpd1, P13707); Glycerol-3-phosphate dehydrogenase [NAD(+)], cytoplasmic (Gpd1, Q5DTS5); 1-Acyl-sn-glycerol-3-phosphate acyltransferase epsilon (Agpat5, Q9D1E8); 1-acyl-sn-glycerol-3-phosphate acyltransferase epsilon (Agpat5, Q8CGN6); Phosphatidate cytidylyltransferase 2 (Cds2, Q99L43); Phosphatidate cytidylyltransferase 2 (Cds2, Q6NSU1); CDP-diacylglycerol--glycerol-3-phosphate 3-phosphatidyltransferase, mitochondrial (Pgs1, Q8BHF7); CDP-diacylglycerol--glycerol-3-phosphate 3-phosphatidyltransferase, mitochondrial (Pgs1, Q8R4R7); Phosphatidylglycerophosphatase and protein-tyrosine phosphatase 1 (Ptpmt1, Q66GT5); Phosphatidylglycerophosphatase and protein-tyrosine phosphatase 1 (Ptpmt1, Q9D622); Glycerol-3-phosphate acyltransferase; Cardiolipin synthase

Genes in the diagram
Gpam, Crls1

Metabolites
CDP-DG(18:2(9Z,11Z)/18:2(9Z,11Z)); Coenzyme A; Cytidine monophosphate; Cytidine triphosphate; Dihydroxyacetone phosphate; Glycerol 3-phosphate; Hydrogen Ion; Isotetradecanoyl-CoA; Lauroyl-CoA; LysoPA(12:0/0:0); NAD; NADH; PG(16:0/16:0); Phosphate; Pyrophosphate; Water

References
PMID 3027100, PMID 3755721, PMID 3015943, PMID 1721057, PMID 16682971, PMID 16141072